Glycerophospholipid metabolism - Streptococcus agalactiae CNCTC 10/84
KEGG pathway sagn00564
Organism: Streptococcus agalactiae CNCTC 10/84 (Prokaryotes > Bacteria > Bacilli > Streptococcus)
Derived from the reference map by orthology, which does not show that the pathway is active here.
Class: Metabolism > Lipid metabolism

## Reactions
- Phosphatidate => CDP-diacylglycerol. CTP + Phosphatidate <=> Diphosphate + CDP-diacylglycerol (R01799, EC 2.7.7.41). Catalysed by phosphatidate cytidylyltransferase: W903_1851.
- 1,2-Diacyl-sn-glycerol => Phosphatidate. ATP + 1,2-Diacyl-sn-glycerol <=> ADP + Phosphatidate (R02240, EC 2.7.1.107). Catalysed by diacylglycerol kinase (ATP): W903_0941.
- sn-Glycerol 3-phosphate <=> Glycerone phosphate. sn-Glycerol 3-phosphate + NAD+ <=> Glycerone phosphate + NADH + H+ (R00842, EC 1.1.1.94). Catalysed by glycerol-3-phosphate dehydrogenase (NAD(P)+): gpsA (W903_0502).
- 1-Acyl-sn-glycerol 3-phosphate => Phosphatidate. Phosphatidate + CoA <=> 1-Acyl-sn-glycerol 3-phosphate + Acyl-CoA (R02241, EC 2.3.1.51). Catalysed by 1-acyl-sn-glycerol-3-phosphate acyltransferase: plsC (W903_0872).
- sn-Glycerol 3-phosphate <=> Glycerone phosphate. sn-Glycerol 3-phosphate + NADP+ <=> Glycerone phosphate + NADPH + H+ (R00844, EC 1.1.1.94). Catalysed by glycerol-3-phosphate dehydrogenase (NAD(P)+): gpsA.
- sn-Glycerol 3-phosphate <=> Glycerone phosphate. sn-Glycerol 3-phosphate + Oxygen <=> Glycerone phosphate + Hydrogen peroxide (R00846, EC 1.1.3.21). Catalysed by alpha-glycerophosphate oxidase: W903_0330.
- sn-Glycerol 3-phosphate => 1-Acyl-sn-glycerol 3-phosphate. Acyl phosphate + sn-Glycerol 3-phosphate <=> 1-Acyl-sn-glycerol 3-phosphate + Orthophosphate (R12241, EC 2.3.1.275). Catalysed by acyl phosphate:glycerol-3-phosphate acyltransferase: plsY (W903_1238).
- CDP-diacylglycerol => Phosphatidylglycerophosphate. CDP-diacylglycerol + sn-Glycerol 3-phosphate <=> CMP + Phosphatidylglycerophosphate (R01801, EC 2.7.8.5). Catalysed by CDP-diacylglycerol---glycerol-3-phosphate 3-phosphatidyltransferase: pgsA (W903_2055).
- Phosphatidylglycerophosphate => Phosphatidylglycerol. Phosphatidylglycerophosphate + H2O <=> Phosphatidylglycerol + Orthophosphate (R02029, EC 3.1.3.27). Catalysed by phosphatidylglycerophosphatase: W903_1656.
- Phosphatidylglycerol => Cardiolipin. 2 Phosphatidylglycerol <=> Cardiolipin + Glycerol (R07390, EC 2.7.8.-). Catalysed by cardiolipin synthase A/B: cls (W903_1142).
